# Chlorocyclohexane and chlorobenzene degradation - Escherichia coli KO11FL
KEGG pathway ekf00361
Organism: Escherichia coli KO11FL (Prokaryotes > Bacteria > Enterobacteria > Escherichia)
Projected from a reference pathway through KEGG orthologs, so not all of it need apply to this organism.
Class: Metabolism > Xenobiotics biodegradation and metabolism

[Reactions]
- 2,5-Dichloro-carboxymethylenebut-2-en-4-olide => 2,5-Dichloro-4-oxohex-2-enedioate. 2,5-Dichloro-carboxymethylenebut-2-en-4-olide + H2O <=> 2,5-Dichloro-4-oxohex-2-enedioate (R06835, EC 3.1.1.45). Catalysed by carboxymethylenebutenolidase: ysgA (KO11_04165), yghX (KO11_07680).
- cis-2-Chloro-4-carboxymethylenebut-2-en-1,4-olide => 2-Chloromaleylacetate. cis-2-Chloro-4-carboxymethylenebut-2-en-1,4-olide + H2O <=> 2-Chloromaleylacetate (R05511, EC 3.1.1.45). Catalysed by carboxymethylenebutenolidase: ysgA, yghX.
- trans-4-Carboxymethylenebut-2-en-4-olide => 2-Maleylacetate. trans-4-Carboxymethylenebut-2-en-4-olide + H2O <=> 2-Maleylacetate (R06838, EC 3.1.1.45). Catalysed by carboxymethylenebutenolidase: ysgA, yghX.
- cis-4-Carboxymethylenebut-2-en-4-olide => 2-Maleylacetate. cis-4-Carboxymethylenebut-2-en-4-olide + H2O <=> 2-Maleylacetate (R03893, EC 3.1.1.45). Catalysed by carboxymethylenebutenolidase: ysgA, yghX.
- Protoanemonin => cis-Acetylacrylate. Protoanemonin + H2O <=> cis-Acetylacrylate (R05510, EC 3.1.1.45). Catalysed by carboxymethylenebutenolidase: ysgA, yghX.
- 2,3,5-Trichlorodienelactone => 2,3,5-Trichloromaleylacetate. 2,3,5-Trichlorodienelactone + H2O <=> 2,3,5-Trichloromaleylacetate (R09136, EC 3.1.1.45). Catalysed by carboxymethylenebutenolidase: ysgA, yghX.
